Sphingolipid metabolism in Bacillus cereus AH1272
Subsystem of AGORA2 Bacillus cereus AH1272, a genome-scale metabolic model of Bacillus cereus AH1272, version 2.01. It holds 4 reactions and 6 genes.

reaction | equation | compartment | EC | gene rule | PMID
AGAGGCERH: N-Acetyl-D-galactosaminyl-(N-acetylneuraminyl)-D-galactosyl-D-glucosylceramide Hydrolase | N-Acetyl-D-galactosaminyl-1,4-beta-N-acetylneuraminyl-2,3-alpha-D- galactosyl-1,4-beta-D-glucosylceramide + H2O ⇌ N-acetylneuraminate + GA2 | cytosol | - | BCERE0029_RS14300 or BCERE0029_RS14785 | -
DGALGCH: (N-Acetylneuraminyl)-D-galactosyl-D-glucosylceramide hydrolase | beta-D-Galactosyl-1,4-beta-D-glucosylceramide + N-acetylneuraminate ⇌ alpha-N-acetylneuraminosyl-(2->3)-beta-D-galactosyl-(1->4)-beta-D-glucosylceramide(1-) + H2O | cytosol | - | BCERE0029_RS14785 or BCERE0029_RS14300 | -
HMR_0795: Sphingomyelin Phosphodiesterase | H2O + sphingomyelin betaine → choline phosphate(1-) + N-acylsphingosine + H+ | cytosol | 3.1.4.12 | WP_000748636.1 or BCERE0029_RS12100 or WP_001171066.1 or BCERE0029_RS19530 | -
NEU21: Sialidase, Cytosol (Neu2) | N-acetylneuraminosyl-D-galactosyl-N-acetyl-D-galactosaminyl-(N-acetylneuraminosyl)-D-galactosyl-D-glucosylceramide dianion + H2O → N-acetylneuraminate + ganglioside GM1 | cytosol | - | BCERE0029_RS14300 or BCERE0029_RS14785 | -